One subsystem of blankName (QuantitativeBiology/ai-hackathon-humangem), a genome-scale metabolic model of Homo sapiens: 38 reactions and 31 genes.

1. UDP-glucose:NAD+ 6-oxidoreductase, EC 1.1.1.22
   H2O + 2 NAD+ + UDP-glucose → 3 H+ + 2 NADH + UDP-glucuronate  (cytosol)
   Genes: UGDH
   Evidence: PMID 9737970, 9850599
   Rhea 23596; KEGG R00286; MetaNetX MNXR105063

2. alpha,alpha-trehalose glucohydrolase, EC 3.2.1.28
   H2O + trehalose → 2 glucose  (extracellular)
   Genes: TREH or PGGHG
   Evidence: PMID 5125320, 8222277, 8773341, 9427547
   Rhea 32675; KEGG R00010; MetaNetX MNXR95163

3. MAR09727, EC 2.4.1.11
   UDP-glucose → H+ + UDP + glycogen  (cytosol)
   Genes: GYS1 or GYS2 or PPP1R3C or PPP1R3B

4. MAR08568, EC 3.2.1.1
   H2O + maltodecaose → fructose + maltononaose  (cytosol)
   Genes: LYZL1 or AMY1B or AMY1C or AMY1A or AMY2B or AMY2A
   MetaNetX MNXR103496

5. MAR08570, EC 3.2.1.1
   2 H2O + maltononaose → 2 fructose + maltoheptaose  (cytosol)
   Genes: LYZL1 or AMY1B or AMY1C or AMY1A or AMY2B or AMY2A
   MetaNetX MNXR158862

6. MAR08572, EC 3.2.1.1
   H2O + maltoheptaose → fructose + maltohexaose  (cytosol)
   Genes: LYZL1 or AMY1B or AMY1C or AMY1A or AMY2B or AMY2A
   MetaNetX MNXR103495

7. MAR08574, EC 3.2.1.1
   H2O + maltohexaose → fructose + maltopentaose  (cytosol)
   Genes: LYZL1 or AMY1B or AMY1C or AMY1A or AMY2B or AMY2A
   MetaNetX MNXR103491

8. MAR08576, EC 3.2.1.1
   H2O + maltopentaose → fructose + maltotetraose  (cytosol)
   Genes: LYZL1 or AMY1B or AMY1C or AMY1A or AMY2B or AMY2A
   MetaNetX MNXR103488

9. MAR08578, EC 3.2.1.1
   H2O + maltotetraose → fructose + maltotriose  (cytosol)
   Genes: LYZL1 or AMY1B or AMY1C or AMY1A or AMY2B or AMY2A
   MetaNetX MNXR103479

10. MAR08591, EC 3.2.1.20
   H2O + maltotriose → glucose + maltose  (cytosol)
   Genes: GANC or MGAM
   MetaNetX MNXR101619

11. MAR08582, EC 3.2.1.1
   H2O + maltose → 2 fructose  (cytosol)
   Genes: LYZL1 or AMY1B or AMY1C or AMY1A or AMY2B or AMY2A

12. maltose glucohydrolase, EC 3.2.1.20
   H2O + maltose → 2 glucose  (cytosol)
   Genes: GANC or MGAM
   Rhea 68796; KEGG R00028; MetaNetX MNXR101350

13. MAR08580, EC 3.2.1.1
   H2O + maltotriose → fructose + maltose  (cytosol)
   Genes: LYZL1 or AMY1B or AMY1C or AMY1A or AMY2B or AMY2A

14. MAR08569, EC 3.2.1.1
   H2O + maltodecaose → glucose + maltononaose  (extracellular)
   Genes: LYZL1 or AMY1B or AMY1C or AMY1A or AMY2B or AMY2A
   MetaNetX MNXR103497

15. MAR08571, EC 3.2.1.1
   2 H2O + maltononaose → 2 glucose + maltoheptaose  (extracellular)
   Genes: LYZL1 or AMY1B or AMY1C or AMY1A or AMY2B or AMY2A
   MetaNetX MNXR158863

16. MAR08573, EC 3.2.1.1
   H2O + maltoheptaose → glucose + maltohexaose  (extracellular)
   Genes: LYZL1 or AMY1B or AMY1C or AMY1A or AMY2B or AMY2A
   MetaNetX MNXR145626

17. MAR08575, EC 3.2.1.1
   H2O + maltohexaose → glucose + maltopentaose  (extracellular)
   Genes: LYZL1 or AMY1B or AMY1C or AMY1A or AMY2B or AMY2A
   MetaNetX MNXR101622

18. MAR08577, EC 3.2.1.1
   H2O + maltopentaose → glucose + maltotetraose  (extracellular)
   Genes: LYZL1 or AMY1B or AMY1C or AMY1A or AMY2B or AMY2A
   MetaNetX MNXR101621

19. MAR08579, EC 3.2.1.1
   H2O + maltotetraose → glucose + maltotriose  (extracellular)
   Genes: LYZL1 or AMY1B or AMY1C or AMY1A or AMY2B or AMY2A
   MetaNetX MNXR101620

20. MAR08581, EC 3.2.1.1
   H2O + maltotriose → glucose + maltose  (extracellular)
   Genes: LYZL1 or AMY1B or AMY1C or AMY1A or AMY2B or AMY2A

21. maltose glucohydrolase, EC 3.2.1.20
   H2O + maltose → 2 glucose  (extracellular)
   Genes: CAPN3 or GAA or GANC or MGAM
   Evidence: PMID 1885588, 2141837, 3128290, 6362728, 7358666
   Rhea 68796; KEGG R00028; MetaNetX MNXR101350

22. MAR08592, EC 3.2.1.20
   H2O + maltotriose → glucose + maltose  (lysosome)
   Genes: GAA
   MetaNetX MNXR101619

23. maltose glucohydrolase, EC 3.2.1.20
   H2O + maltose → 2 glucose  (lysosome)
   Genes: GAA
   Rhea 68796; KEGG R00028; MetaNetX MNXR101350

24. 1,4-alpha-D-Glucan glucohydrolase, EC 3.2.1.3
   8 H2O + starch structure 1 → 8 glucose + starch structure 2  (extracellular)
   Genes: MGAM
   KEGG R01790; MetaNetX MNXR107171, MNXR95832

25. MAR08584, EC 3.2.1.10
   H2O + starch structure 2 → glucose + maltose  (extracellular)
   Genes: SI
   MetaNetX MNXR102084

26. Alpha-Amylase, Extracellular (Glygn2 -> Glygn4), EC 3.2.1.1
   8 H2O + glycogenin G4G7 → 8 glucose + Glycogen, Structure 4 (Glycogenin-1,6-{2[1,4-Glc], [1,4-Glc]})  (extracellular)
   Genes: (SLC7A9 and SLC3A1) or SLC3A2 or AMY1B or AMY1C or AMY1A or AMY2B or AMY2A
   MetaNetX MNXR95833

27. Oligo-1, 6-Glucosidase (Glygn4 -> Glygn5), Extracellular, EC 3.2.1.10
   H2O + Glycogen, Structure 4 (Glycogenin-1,6-{2[1,4-Glc], [1,4-Glc]}) → glucose + Glycogen, Structure 5 (Glycogenin-2[1,4-Glc])  (extracellular)
   Genes: SI
   MetaNetX MNXR102083

28. Alpha, Alpha-Trehalase, EC 3.2.1.28
   H2O + trehalose → 2 glucose  (cytosol)
   Genes: TREH or PGGHG
   MetaNetX MNXR95163

29. UDPglucose Pyrophosphohydrolase, EC 3.6.1.45
   H2O + UDP-glucose → 2 H+ + UMP + glucose-1-phosphate  (extracellular)
   Genes: ENPP3 or ENPP1
   Evidence: PMID 11579996, 11946484, 12429023, 12846830, 1315502, 2822037, 2848456, 3001038, 4403504, 7532398, 7860751, 8001561
   MetaNetX MNXR105070

30. UDP-alpha-D-glucose:glycogenin alpha-D-glucosyltransferase, EC 2.4.1.186
   glycogenin + 8 UDP-glucose → glycogenin G8 + 8 H+ + 8 UDP  (cytosol)
   Genes: GYG2 or GYG1
   Evidence: PMID 12133002, 4475632, 5810070
   Rhea 23360; KEGG R03681

31. MAR05396, EC 2.4.1.11
   glycogenin G8 + 3 UDP-glucose → glycogenin G11 + 3 H+ + 3 UDP  (cytosol)
   Genes: GYG2 or GYS1 or GYS2 or GYG1
   Evidence: PMID 12133002, 4475632, 5810070
   MetaNetX MNXR100244

32. MAR05397, EC 2.4.1.18
   glycogenin G11 → glycogenin G4G7  (cytosol)
   Genes: GBE1
   Evidence: PMID 12133002, 4475632, 5810070
   MetaNetX MNXR100154

33. MAR05398, EC 2.4.1.1
   glycogenin G4G7 + 3 Pi → 3 glucose-1-phosphate + glycogenin G4G4  (cytosol)
   Genes: PYGM or PYGL or PYGB
   Evidence: PMID 12133002, 4475632, 5810070
   MetaNetX MNXR100265

34. 3-phospho-D-glyceroyl-phosphate:alpha-D-glucose-1-phosphate 6-phosphotransferase, EC 2.7.1.106
   1,3-bisphospho-D-glycerate + glucose-1-phosphate → 3-phospho-D-glycerate + glucose-1,6-bisphosphate  (cytosol)
   Genes: PGM2L1
   Rhea 16770, 16769; KEGG R01660; MetaNetX MNXR107111

35. MAR05399, EC 2.4.1.25
   glycogenin G4G4 → glycogenin G7G1  (cytosol)
   Genes: AGL
   Evidence: PMID 12133002, 4475632, 5810070
   MetaNetX MNXR105467

36. MAR05400, EC 3.2.1.33
   glycogenin G7G1 + H2O → glucose + glycogenin G7  (cytosol)
   Genes: AGL
   Evidence: PMID 12133002, 4475632, 5810070
   MetaNetX MNXR105468

37. MAR05401, EC 2.4.1.1
   glycogenin G7 + 7 Pi → 7 glucose-1-phosphate + glycogenin  (cytosol)
   Genes: PYGM or PYGL or PYGB
   Evidence: PMID 12133002, 4475632, 5810070

38. Glycogen Debranching Enzyme, EC 3.2.1.33
   glycogenin G4G4 + H2O → glucose + glycogenin G7  (cytosol)
   Genes: AGL
   Evidence: PMID 1374391
   MetaNetX MNXR100242

Genes: CAPN3, GAA, GANC, MGAM, UGDH, TREH, PGGHG, GYG2, GYG1, GYS1, GYS2, PPP1R3C, PPP1R3B, GBE1, PYGM, PYGL, PYGB, AGL, LYZL1, AMY1B, AMY1C, AMY1A, AMY2B, AMY2A, SI, PGM2L1, SLC7A9, SLC3A1, SLC3A2, ENPP3, ENPP1

Subsystem: Starch and sucrose metabolism